One subsystem of Path2Models BMID000000140884, a genome-scale metabolic model of Synechococcus elongatus (strain PCC 7942): 3 reactions and 3 genes.
The model assigns no subsystems; reactions are grouped by the KEGG pathway of their KEGG reaction, so a group may be only a fragment of its pathway. Arrows are two-way because the pipeline did not curate directions.

- H2O + dopamine + dioxygen ⇌ 3,4-dihydroxyphenylacetaldehyde + NH4(+) + hydrogen peroxide in the intracellular. 4-(2-Aminoethyl)-1,2-benzenediol:oxygen oxidoreductase(deaminating)(flavin-containing) (EC 1.4.3.21, 1.4.3.4, 1.4.3.6, 1.4.9.2), encoded by Synpcc7942_0369.
- H(+) + H2O + dioxygen + L-tyrosine zwitterion ⇌ H(+) + NH4(+) + 3-(4-hydroxyphenyl)pyruvate + hydrogen peroxide in the intracellular. L-Tyrosine:oxygen oxidoreductase (deaminating) (EC 1.4.3.2), encoded by Synpcc7942_1030 or Synpcc7942_2545.
- 2-oxoglutarate + L-tyrosine zwitterion ⇌ 3-(4-hydroxyphenyl)pyruvate + L-glutamate in the intracellular. L-tyrosine:2-oxoglutarate aminotransferase (EC 2.6.1.1, 2.6.1.5, 2.6.1.57, 2.6.1.9), encoded by Synpcc7942_2545 or Synpcc7942_1030.

Genes: Synpcc7942_0369, Synpcc7942_2545, Synpcc7942_1030

Subsystem: Isoquinoline alkaloid biosynthesis